# Degradation of aromatic compounds - Rickettsia rickettsii R
KEGG pathway rrr01220
Organism: Rickettsia rickettsii R (Prokaryotes > Bacteria > Alphaproteobacteria > Rickettsia)
Derived from the reference map by orthology, which does not show that the pathway is active here.
Class: Pathway map

Microorganisms are known to be capable of degrading diverse chemical substances including man-made chemicals in the environment that are mostly aromatic compounds. This diagram illustrates combination patterns of reaction modules for biodegradation of aromatic compounds, consisting of three main types of ring dihydroxylation modules, followed by meta- or ortho-cleavage modules, together with an optional preprocessing module for converting methyl group to carboxyl group on the aromatic ring.

Reactions
- Phenol => 4-Hydroxybenzoate. 4-Hydroxybenzoate <=> Phenol + CO2 (R01238, EC 4.1.1.61). Catalysed by flavin prenyltransferase: RRR_04230.
